Alternate Carbon Metabolism in an organism or community that the file does not name
Subsystem of YT_bin_29_pep (JianfengLiu1/Biohydrogen_GEMs_iMeta), a genome-scale metabolic model of an organism or community that the file does not name. It holds 67 reactions and 43 genes.
The model file names no subsystems; reactions are grouped by the subsystem or pathway that their identifiers have in BiGG, VMH, KEGG or MetaCyc, so a group may be only a fragment of its pathway.

1. 1,3-propanediol dehydrogenase (13PPDH2)
   3-Hydroxypropanal + H+ + NADPH ⇌ 1,3-Propanediol + NADP+  (cytosol)
   Genes: YT_bin_29_GM000690

2. Acetyl-CoA:acetoacetyl-CoA transferase (ACACCT), EC 2.8.3.8, 2.8.3.9
   Acetoacetate + Acetyl-CoA → Acetoacetyl-CoA + Acetate  (cytosol)
   Genes: YT_bin_29_GM001245 and YT_bin_29_GM001246
   Rhea 27806, 27807; KEGG R01359; MetaNetX MNXR95193

3. N-acetylmannosamine 6-phosphate epimerase (AMANAPEr), EC 5.1.3.9
   N-Acetyl-D-mannosamine 6-phosphate ⇌ N-Acetyl-D-glucosamine 6-phosphate  (cytosol)
   Rhea 25257, 25258; KEGG R02087; MetaNetX MNXR95804

4. N-acetylglucosamine-6-phosphate deacetylase (AGDC), EC 3.5.1.25
   N-Acetyl-D-glucosamine 6-phosphate + H2O → Acetate + D-Glucosamine 6-phosphate  (cytosol)
   Genes: YT_bin_29_GM001608
   Rhea 22936, 22937; KEGG R02059; MetaNetX MNXR95528

5. Glucosamine-6-phosphate deaminase (G6PDA), EC 3.5.99.6
   D-Glucosamine 6-phosphate + H2O → D-Fructose 6-phosphate + Ammonium  (cytosol)
   Genes: YT_bin_29_GM001095
   KEGG R00765; MetaNetX MNXR99905

6. Mannose-6-phosphate isomerase (MAN6PI), EC 5.3.1.8
   D-Mannose 6-phosphate ⇌ D-Fructose 6-phosphate  (cytosol)
   KEGG R01819; MetaNetX MNXR101382

7. Sorbitol-6-phosphate dehydrogenase (SBTPD), EC 1.1.1.140
   NAD+ + D-Sorbitol 6-phosphate ⇌ D-Fructose 6-phosphate + H+ + NADH  (cytosol)
   Rhea 19837, 19838; KEGG R05607; MetaNetX MNXR104285

8. L-arabinose isomerase (ARAI), EC 5.3.1.4, 5.3.1.5
   L-Arabinose ⇌ L-Ribulose  (cytosol)
   MetaNetX MNXR95922

9. L-ribulokinase (L-ribulose) (RBK_L1), EC 2.7.1.16
   ATP + L-Ribulose → ADP + H+ + L-Ribulose 5-phosphate  (cytosol)
   Genes: YT_bin_29_GM000332
   Rhea 22072, 22073; KEGG R02439; MetaNetX MNXR103433

10. L-ribulose-phosphate 4-epimerase (RBP4E), EC 5.1.3.4
   L-Ribulose 5-phosphate ⇌ D-Xylulose 5-phosphate  (cytosol)
   Genes: YT_bin_29_GM000026
   Rhea 22368, 22369; KEGG R05850; MetaNetX MNXR103434

11. Arginine deiminase (ARGDr), EC 3.5.3.6
   L-Arginine + H2O → L-Citrulline + Ammonium  (cytosol)
   Rhea 19597, 19598; KEGG R00552; MetaNetX MNXR95941

12. L-ascorbate 6-phosphate lactonase (ASCBPL), EC 3.1.1.-
   L-ascorbate-6-phosphate + H2O → 3-keto-L-gulonate-6-phosphate + H+  (cytosol)
   Genes: YT_bin_29_GM000357
   Rhea 28803, 28804; KEGG R07677; MetaNetX MNXR138067

13. 3-keto-L-gulonate 6-phosphate decarboxylase (KG6PDC), EC 4.1.1.85
   3-keto-L-gulonate-6-phosphate + H+ → CO2 + L-Xylulose 5-phosphate  (cytosol)
   Genes: YT_bin_29_GM000353
   Rhea 14353, 14354; KEGG R07125; MetaNetX MNXR100935

14. L-xylulose 5-phosphate 3-epimerase (X5PL3E), EC 5.-.-.-, 5.1.3.22
   L-Xylulose 5-phosphate → L-Ribulose 5-phosphate  (cytosol)
   Rhea 18497, 18498; KEGG R03244; MetaNetX MNXR105224

15. Acetyl-CoA:butyrate-CoA transferase (BUTCT), EC 2.8.3.8
   Acetyl-CoA + Butyrate (n-C4:0) → Acetate + Butanoyl-CoA  (cytosol)
   Genes: YT_bin_29_GM001245 and YT_bin_29_GM001246
   MetaNetX MNXR96217

16. 2,3-diaminopropionate amonnia lyase (DAPAL), EC 4.3.1.15
   2,3-diaminopropionate + H2O + H+ → 2 Ammonium + Pyruvate  (cytosol)
   Genes: YT_bin_29_GM000695
   Rhea 22084, 22085; KEGG R00195; MetaNetX MNXR97138

17. 2-dehydro-3-deoxygluconokinase (DDGLK), EC 2.7.1.178, 2.7.1.45
   2-Dehydro-3-deoxy-D-gluconate + ATP → 2-Dehydro-3-deoxy-D-gluconate 6-phosphate + ADP + H+  (cytosol)
   Genes: YT_bin_29_GM001541
   Rhea 14797, 14798; KEGG R01541; MetaNetX MNXR138209

18. Dihydroxyacetone phosphotransferase (DHAPT), EC 2.7.1.121
   Dihydroxyacetone + Phosphoenolpyruvate → Dihydroxyacetone phosphate + Pyruvate  (cytosol)
   Genes: YT_bin_29_GM000704 and YT_bin_29_GM000707 and YT_bin_29_GM000708 and YT_bin_29_GM001254
   Rhea 18381, 18382; KEGG R01012; MetaNetX MNXR97364

19. Tagatose-bisphosphate aldolase (TGBPA), EC 4.1.2.40
   D-Tagatose 1,6-biphosphate ⇌ Dihydroxyacetone phosphate + Glyceraldehyde 3-phosphate  (cytosol)
   Genes: YT_bin_29_GM000272
   Rhea 22948, 22949; KEGG R01069; MetaNetX MNXR104798

20. Deoxyribokinase (DRBK), EC 2.7.1.15
   ATP + Deoxyribose → 2-Deoxy-D-ribose 5-phosphate + ADP + H+  (cytosol)
   KEGG R02750; MetaNetX MNXR97781

21. Deoxyribose-phosphate aldolase (DRPA), EC 4.1.2.4
   2-Deoxy-D-ribose 5-phosphate → Acetaldehyde + Glyceraldehyde 3-phosphate  (cytosol)
   Genes: YT_bin_29_GM000792
   Rhea 12821, 12822; KEGG R01066; MetaNetX MNXR97787

22. Aldehyde dehydrogenase (acetaldehyde, NAD) (ALDD2x), EC 1.2.1.3, 1.2.1.5
   Acetaldehyde + H2O + NAD+ → Acetate + 2 H+ + NADH  (cytosol)
   Genes: YT_bin_29_GM000880
   Rhea 25294, 25295; KEGG R00710; MetaNetX MNXR95749

23. Aldehyde dehydrogenase (acetaldehyde, NADP) (ALDD2y), EC 1.2.1.-, 1.2.1.4, 1.2.1.5
   Acetaldehyde + H2O + NADP+ → Acetate + 2 H+ + NADPH  (cytosol)
   Genes: YT_bin_29_GM000690
   Rhea 25298, 25299; KEGG R00711; MetaNetX MNXR95750

24. D-fructose 1-phosphate phosphatase (F1PP)
   D-Fructose 1-phosphate + H2O → D-Fructose + Phosphate  (cytosol)

25. Beta-fructofuranosidase (FFSD), EC 3.2.1.26
   H2O + Sucrose 6-phosphate → D-Fructose + D-Glucose 6-phosphate  (cytosol)
   KEGG R03921; MetaNetX MNXR99590

26. Phosphoglucomutase (PGMT), EC 5.4.2.2, 5.4.2.5, 5.4.2.8
   D-Glucose 1-phosphate ⇌ D-Glucose 6-phosphate  (cytosol)
   Genes: YT_bin_29_GM000230 or YT_bin_29_GM000776 or YT_bin_29_GM000777
   KEGG R08639; MetaNetX MNXR102548

27. Alpha,alpha-trehalose-phosphate synthase (UDP-forming) (TRE6PS), EC 2.4.1.15
   D-Glucose 6-phosphate + UDPglucose → H+ + Alpha,alpha'-Trehalose 6-phosphate + UDP  (cytosol)
   Rhea 18889, 18890; KEGG R00836, R06043; MetaNetX MNXR143415

28. A-galactosidase (melibiose) (GALS3), EC 3.2.1.22
   H2O + Melibiose → D-Galactose + D-Glucose  (cytosol)
   Genes: YT_bin_29_GM000694 or YT_bin_29_GM001209
   MetaNetX MNXR138470

29. Galactokinase (GALKr), EC 2.7.1.6
   ATP + D-Galactose ⇌ ADP + Alpha-D-Galactose 1-phosphate + H+  (cytosol)
   Genes: YT_bin_29_GM000928
   Rhea 13553, 13554; KEGG R01092; MetaNetX MNXR99985

30. UDPglucose--hexose-1-phosphate uridylyltransferase (UGLT), EC 2.7.7.12
   Alpha-D-Galactose 1-phosphate + UDPglucose ⇌ D-Glucose 1-phosphate + UDPgalactose  (cytosol)
   Rhea 13989, 13990; KEGG R00955; MetaNetX MNXR143436

31. UDPglucose 4-epimerase (UDPG4E), EC 5.1.3.2
   UDPglucose ⇌ UDPgalactose  (cytosol)
   Genes: YT_bin_29_GM000223 or YT_bin_29_GM000937 or YT_bin_29_GM001327
   Rhea 22168, 22169; KEGG R00291; MetaNetX MNXR143428

32. Galactitol-1-phosphate dehydrogenase (GLTPD), EC 1.1.1.251
   Galactitol 1-phosphate + NAD+ ⇌ H+ + NADH + D-Tagatose 6-phosphate  (cytosol)
   Genes: YT_bin_29_GM000133
   KEGG R05571; MetaNetX MNXR100275

33. Phosphofructokinase (PFK_2), EC 2.7.1.11, 2.7.1.144, 2.7.1.56
   ATP + D-Tagatose 6-phosphate → ADP + H+ + D-Tagatose 1,6-biphosphate  (cytosol)
   Genes: YT_bin_29_GM000564 or YT_bin_29_GM000574
   Rhea 12420, 12421; KEGG R03236; MetaNetX MNXR102509

34. 3-phosphohydroxypyruvate phosphatase (HPYRP)
   3-Phosphohydroxypyruvate + H2O → Hydroxypyruvate + Phosphate  (cytosol)
   Genes: YT_bin_29_GM000995

35. Hydroxypyruvate reductase (NADH) (HPYRRx), EC 1.1.1.26, 1.1.1.29, 1.1.1.81
   H+ + Hydroxypyruvate + NADH → (R)-Glycerate + NAD+  (cytosol)
   Genes: YT_bin_29_GM000655
   Rhea 17905, 17906; KEGG R01388; MetaNetX MNXR100325

36. Hydroxypyruvate reductase (NADPH) (HPYRRy), EC 1.1.1.79, 1.1.1.81
   H+ + Hydroxypyruvate + NADPH → (R)-Glycerate + NADP+  (cytosol)
   Genes: YT_bin_29_GM000655
   Rhea 18657, 18658; KEGG R01392; MetaNetX MNXR100336

37. 2-O-alpha-mannosyl-6-phosphate-D-glycerate hydrolase (MANPGH), EC 3.2.1.170
   H2O + 2(alpha-D-Mannosyl-6-phosphate)-D-glycerate → (R)-Glycerate + D-Mannose 6-phosphate  (cytosol)
   Genes: YT_bin_29_GM000327
   KEGG R09645; MetaNetX MNXR101397

38. Phosphomannomutase (PMANM), EC 5.4.2.8
   D-Mannose 1-phosphate ⇌ D-Mannose 6-phosphate  (cytosol)
   Genes: YT_bin_29_GM000776
   Rhea 11140, 11141; KEGG R01818; MetaNetX MNXR101729

39. Maltose trehalose isomerase (MTI), EC 5.4.99.16
   Trehalose ⇌ Maltose  (cytosol)
   Genes: YT_bin_29_GM000284
   Rhea 15145, 15146; KEGG R01557, R06218; MetaNetX MNXR101757

40. Amylomaltase (maltotriose) (AMALT1), EC 2.4.1.25
   Maltose + Maltotriose → D-Glucose + Maltotetraose  (cytosol)
   Genes: YT_bin_29_GM001408
   MetaNetX MNXR95800

41. Amylomaltase (maltotetraose) (AMALT2), EC 2.4.1.25
   Maltose + Maltotetraose → D-Glucose + Maltopentaose  (cytosol)
   Genes: YT_bin_29_GM001408
   MetaNetX MNXR95801

42. Amylomaltase (maltopentaose) (AMALT3), EC 2.4.1.25
   Maltose + Maltopentaose → D-Glucose + Maltohexaose  (cytosol)
   Genes: YT_bin_29_GM001408
   MetaNetX MNXR95802

43. Amylomaltase (maltohexaose) (AMALT4), EC 2.4.1.25
   Maltose + Maltohexaose → D-Glucose + Maltoheptaose  (cytosol)
   Genes: YT_bin_29_GM001408
   MetaNetX MNXR95803

44. Maltodextrin glucosidase (maltoheptaose) (MLTG5), EC 3.2.1.20
   H2O + Maltoheptaose → D-Glucose + Maltohexaose  (cytosol)
   Genes: YT_bin_29_GM000694 or YT_bin_29_GM001209
   MetaNetX MNXR101623

45. Maltodextrin glucosidase (maltohexaose) (MLTG4), EC 3.2.1.20
   H2O + Maltohexaose → D-Glucose + Maltopentaose  (cytosol)
   Genes: YT_bin_29_GM000694 or YT_bin_29_GM001209
   MetaNetX MNXR101622

46. Maltodextrin glucosidase (maltopentaose) (MLTG3), EC 3.2.1.20, 3.2.1.74
   H2O + Maltopentaose → D-Glucose + Maltotetraose  (cytosol)
   Genes: YT_bin_29_GM000694 or YT_bin_29_GM001209
   MetaNetX MNXR101621

47. Maltodextrin glucosidase (maltotetraose) (MLTG2)
   H2O + Maltotetraose → D-Glucose + Maltotriose  (cytosol)
   Genes: YT_bin_29_GM000694 or YT_bin_29_GM001209
   MetaNetX MNXR101620

48. Maltodextrin glucosidase (maltotriose) (MLTG1), EC 3.2.1.20
   H2O + Maltotriose → D-Glucose + Maltose  (cytosol)
   Genes: YT_bin_29_GM000694 or YT_bin_29_GM001209
   MetaNetX MNXR101619

49. Phosphoglycolate phosphatase (PGLYCP), EC 3.1.3.18
   2-Phosphoglycolate + H2O → Glycolate + Phosphate  (cytosol)
   Genes: YT_bin_29_GM000784
   Rhea 14369, 14370; KEGG R01334; MetaNetX MNXR102543

50. Propionate kinase (PPAKr), EC 2.7.2.15
   ADP + Propanoyl phosphate ⇌ ATP + Propionate (n-C3:0)  (cytosol)
   MetaNetX MNXR95897

51. Propanediol dehydratase (PPDD), EC 4.2.1.28
   (S)-Propane-1,2-diol → H2O + Propanal  (cytosol)
   MetaNetX MNXR103104

52. Aldehyde dehydrogenase (propanal, NADP) (ALDD3y)
   H2O + NADP+ + Propanal → 2 H+ + NADPH + Propionate (n-C3:0)  (cytosol)
   Genes: YT_bin_29_GM000690
   MetaNetX MNXR95754

53. Phosphopentomutase (PPM), EC 5.4.2.2, 5.4.2.7
   Alpha-D-Ribose 1-phosphate ⇌ Alpha-D-Ribose 5-phosphate  (cytosol)
   Genes: YT_bin_29_GM000776
   MetaNetX MNXR103115

54. Ribose 5-phosphate phosphatase (R5PP)
   H2O + Alpha-D-Ribose 5-phosphate → Phosphate + D-Ribose  (cytosol)
   Genes: YT_bin_29_GM001278
   MetaNetX MNXR103410

55. Sucrose hydrolyzing enzyme (SUCR), EC 2.4.1.10, 2.4.1.4, 2.4.1.9, 3.2.1.10, 3.2.1.20, 3.2.1.26, 3.2.1.48
   H2O + Sucrose → D-Fructose + D-Glucose  (cytosol)
   KEGG R00801, R06087; MetaNetX MNXR104638

56. Taurine dioxygenase (TAUDO), EC 1.14.11.17
   2-Oxoglutarate + O2 + Taurine → Aminoacetaldehyde + CO2 + H+ + Sulfite + Succinate  (cytosol)
   Rhea 15909, 15910; KEGG R05320; MetaNetX MNXR104730

57. 3-oxoacid CoA-transferase (Succinyl-CoA: 3-methylbutanoate) (OCOAT2r)
   3-Methylbutanoic acid + Succinyl-CoA ⇌ Isovaleryl-CoA + Succinate  (cytosol)
   Genes: YT_bin_29_GM000177
   MetaNetX MNXR102149

58. Propanoyl-CoA: succinate CoA-transferase (PPCSCT), EC 2.8.3.1
   Propanoyl-CoA + Succinate → Propionate (n-C3:0) + Succinyl-CoA  (cytosol)
   MetaNetX MNXR103103

59. Methylmalonyl-CoA mutase (MMM2), EC 5.4.99.2
   Succinyl-CoA → (R)-Methylmalonyl-CoA  (cytosol)
   Genes: YT_bin_29_GM001448 and YT_bin_29_GM001583
   Rhea 22888, 22889; KEGG R00833; MetaNetX MNXR101661

60. Methylmalonyl-CoA epimerase (MME), EC 5.1.99.1
   (R)-Methylmalonyl-CoA ⇌ (S)-Methylmalonyl-CoA  (cytosol)
   Genes: YT_bin_29_GM001447
   Rhea 20553, 20554; KEGG R02765; MetaNetX MNXR101657

61. Methylmalonyl-CoA decarboxylase (MMCD), EC 4.1.1.41, 4.1.1.9
   H+ + (S)-Methylmalonyl-CoA → CO2 + Propanoyl-CoA  (cytosol)
   Rhea 21396, 21397; KEGG R00923; MetaNetX MNXR101656

62. Xylose isomerase (XYLI1), EC 5.3.1.5
   D-Xylose ⇌ D-Xylulose  (cytosol)
   Rhea 22816, 22817; KEGG R01432; MetaNetX MNXR105253

63. Xylulokinase (XYLK), EC 2.7.1.17
   ATP + D-Xylulose → ADP + H+ + D-Xylulose 5-phosphate  (cytosol)
   Genes: YT_bin_29_GM000332
   Rhea 10964, 10965; KEGG R01639; MetaNetX MNXR105255

64. 5-dehydro-D-gluconate reductase (5DGLCNR), EC 1.1.1.69
   5-Dehydro-D-gluconate + H+ + NADPH → D-Gluconate + NADP+  (cytosol)
   Genes: YT_bin_29_GM000650
   Rhea 23936, 23937; KEGG R01740; MetaNetX MNXR95065

65. 5-keto-D-gluconate 5-reductase (5DKGR)
   D-Gluconate + NAD+ ⇌ 5-Dehydro-D-gluconate + H+ + NADH  (cytosol)
   Genes: YT_bin_29_GM000650

66. Glycerol-3-phosphatase (G3PT), EC 3.1.3.2, 3.1.3.21
   Glycerol 3-phosphate + H2O → Glycerol + Phosphate  (cytosol)
   Genes: YT_bin_29_GM001278
   KEGG R00841; MetaNetX MNXR99894

67. Glycerol kinase (GLYK), EC 2.7.1.30
   ATP + Glycerol → ADP + Glycerol 3-phosphate + H+  (cytosol)
   Genes: YT_bin_29_GM000706
   Rhea 21644, 21645; KEGG R00847; MetaNetX MNXR100348

Genes: YT_bin_29_GM000690, YT_bin_29_GM000650, YT_bin_29_GM001245, YT_bin_29_GM001246, YT_bin_29_GM001608, YT_bin_29_GM000880, YT_bin_29_GM001408, YT_bin_29_GM000357, YT_bin_29_GM000695, YT_bin_29_GM001541, YT_bin_29_GM000704, YT_bin_29_GM000707, YT_bin_29_GM000708, YT_bin_29_GM001254, YT_bin_29_GM000792, YT_bin_29_GM001278, YT_bin_29_GM001095, YT_bin_29_GM000928, YT_bin_29_GM000694, YT_bin_29_GM001209, YT_bin_29_GM000133, YT_bin_29_GM000706, YT_bin_29_GM000995, YT_bin_29_GM000655, YT_bin_29_GM000353, YT_bin_29_GM000327, YT_bin_29_GM001447, YT_bin_29_GM001448, YT_bin_29_GM001583, YT_bin_29_GM000284, YT_bin_29_GM000177, YT_bin_29_GM000564, YT_bin_29_GM000574, YT_bin_29_GM000784, YT_bin_29_GM000230, YT_bin_29_GM000776, YT_bin_29_GM000777, YT_bin_29_GM000332, YT_bin_29_GM000026, YT_bin_29_GM000272, YT_bin_29_GM000223, YT_bin_29_GM000937, YT_bin_29_GM001327